# Cardiolipin Biosynthesis CL(10:0/i-12:0/16:0/i-17:0) (SMP0180227, PW181919)

Organism: Homo sapiens
Category: Metabolic

## Description
Cardiolipin (CL) is an important component of the inner mitochondrial membrane where it constitutes about 20% of the total lipid composition. It is essential for the optimal function of numerous enzymes that are involved in mitochondrial energy metabolism (Wikipedia). Cardiolipin biosynthesis occurs mainly in the mitochondria, but there also exists an alternative synthesis route for CDP-diacylglycerol that takes place in the endoplasmic reticulum. This second route may supplement this pathway. All membrane-localized enzymes are coloured dark green in the image. First, dihydroxyacetone phosphate (or glycerone phosphate) from glycolysis is used by the cytosolic enzyme glycerol-3-phosphate dehydrogenase [NAD(+)] to synthesize sn-glycerol 3-phosphate. Second, the mitochondrial outer membrane enzyme glycerol-3-phosphate acyltransferase esterifies an acyl-group to the sn-1 position of sn-glycerol 3-phosphate to form 1-acyl-sn-glycerol 3-phosphate (lysophosphatidic acid or LPA). Third, the enzyme 1-acyl-sn-glycerol-3-phosphate acyltransferase converts LPA into phosphatidic acid (PA or 1,2-diacyl-sn-glycerol 3-phosphate) by esterifying an acyl-group to the sn-2 position of the glycerol backbone. PA is then transferred to the inner mitochondrial membrane to continue cardiolipin synthesis. Fourth, magnesium-dependent phosphatidate cytidylyltransferase catalyzes the conversion of PA into CDP-diacylglycerol. Fifth, CDP-diacylglycerol--glycerol-3-phosphate 3-phosphatidyltransferase synthesizes phosphatidylglycerophosphate (PGP). Sixth, phosphatidylglycerophosphatase and protein-tyrosine phosphatase dephosphorylates PGP to form phosphatidylglycerol (PG). Last, cardiolipin synthase catalyzes the synthesis of cardiolipin by transferring a phosphatidyl group from a second CDP-diacylglycerol to PG. It requires a divalent metal cation cofactor.

## Reactions among these elements
1. Dihydroxyacetone phosphate + NADH => Glycerol 3-phosphate + NAD; catalysed by Glycerol-3-phosphate dehydrogenase [NAD(+)], cytoplasmic (GPD1)
2. Decanoyl-CoA + Glycerol 3-phosphate => Coenzyme A + LysoPA(10:0/0:0); catalysed by Glycerol-3-phosphate acyltransferase (GPAM), glycerol-3-phosphate acyltransferase
3. LysoPA(10:0/0:0) + Isododecanoyl-CoA => Coenzyme A + PA(10:0/i-12:0); catalysed by 1-Acyl-sn-glycerol-3-phosphate acyltransferase epsilon

## Proteins
Glycerol-3-phosphate dehydrogenase [NAD(+)], cytoplasmic (GPD1, P21695); 1-Acyl-sn-glycerol-3-phosphate acyltransferase epsilon (AGPAT5, Q9NUQ2); Phosphatidate cytidylyltransferase 2 (CDS2, O95674); CDP-diacylglycerol--glycerol-3-phosphate 3-phosphatidyltransferase, mitochondrial (PGS1, Q32NB8); Phosphatidylglycerophosphatase and protein-tyrosine phosphatase 1 (PTPMT1, Q8WUK0); Cardiolipin synthase (CRLS1, Q9UJA2); Glycerol-3-phosphate acyltransferase

## Genes in the diagram
GPAM

## Metabolites
Coenzyme A; Cytidine monophosphate; Cytidine triphosphate; Decanoyl-CoA; Dihydroxyacetone phosphate; Glycerol 3-phosphate; Hydrogen Ion; Isododecanoyl-CoA; LysoPA(10:0/0:0); NAD; NADH; PA(10:0/i-12:0); PG(16:0/16:0); Phosphate; Pyrophosphate; Water

## References
PMID 16678169, PMID 21173190, PMID 22409430, PMID 16460752, PMID 24549054, PMID 7772607, PMID 14702039, PMID 17974005